DF (cumbof/muODE): NAD de novo biosynthesis IV (anaerobic)
Organism: an organism or community that the file does not name
6 reactions and 3 genes.

- ATP + Nicotinamide ribonucleotide <-> PPi + NAD in the cytosol. ATP:nicotinamide-nucleotide adenylyltransferase (EC 2.7.7.18), no gene assigned.
- Iminoaspartate + Glycerone-phosphate -> 2 H2O + Phosphate + Quinolinate in the cytosol. glycerone phosphate:iminosuccinate alkyltransferase (cyclizing) (EC 2.5.1.72), encoded by CP102279_1_1503.
- H+ + PRPP + Quinolinate -> PPi + CO2 + Nicotinate ribonucleotide in the cytosol. Nicotinate-nucleotide:pyrophosphate phosphoribosyltransferase (carboxylating) (EC 2.4.2.19), encoded by CP102279_1_1501.
- ATP + Nicotinate ribonucleotide <-> PPi + Deamido-NAD in the cytosol. ATP:nicotinamide-nucleotide adenylyltransferase (EC 2.7.7.18), no gene assigned.
- NH3 + ATP + Deamido-NAD -> PPi + 2 H+ + NAD + AMP in the cytosol. deamido-NAD+:ammonia ligase (AMP-forming) (EC 6.3.5.1), encoded by CP102279_1_1227.
- H2O + ATP + L-Glutamine + Deamido-NAD -> PPi + 2 H+ + NAD + AMP + L-Glutamate in the cytosol. Deamido-NAD+:L-glutamine amido-ligase (AMP-forming) (EC 6.3.5.1), encoded by CP102279_1_1227.

Genes: CP102279_1_1227, CP102279_1_1501, CP102279_1_1503